Ascorbate and aldarate metabolism in Firmicutes bacterium CAG:41 / [Clostridium] sp. 2789STDY5834935 & sp. 2789STDY5608853 (metagenomic species pangenome msp_0468)
Subsystem of Gut microbiome atlas model msp_0468, a genome-scale metabolic model of Firmicutes bacterium CAG:41 / [Clostridium] sp. 2789STDY5834935 & sp. 2789STDY5608853 (metagenomic species pangenome msp_0468). It holds 6 reactions.
The model file names no subsystems; reactions are grouped by the subsystem or pathway that their identifiers have in BiGG, VMH, KEGG or MetaCyc, so a group may be only a fragment of its pathway.

reaction | equation | compartment | EC | gene rule | PMID
rxn02122: D-Glucuronolactone:NAD+ oxidoreductase | 2 H2O + NAD + Glucurone -> NADH + 3 H+ + D-Glucarate | cytosol | 1.2.1.3 | - | -
rxn03887: D-galactarate hydro-lyase | D-Mucic acid -> H2O + 5-Dehydro-4-deoxy-D-glucarate | cytosol | 4.2.1.42 | - | -
rxn07486 | L-Ascorbate + H+ + Protein N-pros-phosphohistidine -> Protein histidine + L-Ascorbate 6-phosphate | cytosol | 2.7.1.69 | - | -
rxn07492: L-ascorbate 6-phosphate lactonase | H2O + L-Ascorbate 6-phosphate -> 3-keto-L-gulonate-6-phosphate | cytosol | 3.1.1.- | - | -
rxn07489 | H2O + L-Galactose 1-phosphate -> Phosphate + H+ + L-Galactose | cytosol | 3.1.3.- | - | -
rxn07490 | NAD + L-Galactose <-> NADH + H+ + L-Galactono-1,4-lactone | cytosol | 1.1.1.122 | - | -